Transport reactions in Homo sapiens (part 12 of 15)
Subsystem of ecModel_batch (SysBioChalmers/EnzymeConstrained_humanModels), a genome-scale metabolic model of Homo sapiens. It holds 3437 reactions and 344 genes.

2576. HMR 7898 (HMR_7898)
   ITP [cytosol] -> ITP [extracellular]

2577. (reversible) (HMR_7898_REV)
   ITP [extracellular] -> ITP [cytosol]

2578. HMR 7900 (HMR_7900)
   dITP [cytosol] -> dITP [extracellular]

2579. (reversible) (HMR_7900_REV)
   dITP [extracellular] -> dITP [cytosol]

2580. HMR_7964
   ATP [cytosol] + estrone-glucuronide [cytosol] + H2O [cytosol] -> ADP [cytosol] + estrone-glucuronide [extracellular] + Pi [cytosol]
   Genes: ABCC3

2581. HMR_7967
   androsterone-glucuronide [cytosol] + ATP [cytosol] + H2O [cytosol] -> ADP [cytosol] + androsterone-glucuronide [extracellular] + Pi [cytosol]
   Genes: ABCC1

2582. HMR_7982
   ATP [cytosol] + etiocholan-3alpha-ol-17-one 3-glucuronide [cytosol] + H2O [cytosol] -> ADP [cytosol] + etiocholan-3alpha-ol-17-one 3-glucuronide [extracellular] + Pi [cytosol]
   Genes: ABCC1

2583. HMR_7986
   16-glucuronide-estriol [cytosol] + ATP [cytosol] + H2O [cytosol] -> 16-glucuronide-estriol [extracellular] + ADP [cytosol] + Pi [cytosol]
   Genes: ABCC1

2584. HMR_7990
   5alpha-dihydrotestosterone-glucuronide [cytosol] + ATP [cytosol] + H2O [cytosol] -> 5alpha-dihydrotestosterone-glucuronide [extracellular] + ADP [cytosol] + Pi [cytosol]
   Genes: ABCC1

2585. HMR_7994
   vitamin D2 [cytosol] -> vitamin D2 [extracellular]

2586. (reversible) (HMR_7994_REV)
   vitamin D2 [extracellular] -> vitamin D2 [cytosol]

2587. HMR_7995
   vitamin D2 [cytosol] -> vitamin D2 [mitochondria]

2588. (reversible) (HMR_7995_REV)
   vitamin D2 [mitochondria] -> vitamin D2 [cytosol]

2589. HMR_8214
   digalactosylceramidesulfate [cytosol] -> digalactosylceramidesulfate [extracellular]

2590. (reversible) (HMR_8214_REV)
   digalactosylceramidesulfate [extracellular] -> digalactosylceramidesulfate [cytosol]

2591. Extracellular Transport of Digalactosylceramidesulfate, Active Transport (DIGALSGALSIDEATPte), EC 3.6.3.44
   ATP [cytosol] + digalactosylceramidesulfate [cytosol] + H2O [cytosol] -> ADP [cytosol] + digalactosylceramidesulfate [extracellular] + H+ [cytosol] + Pi [cytosol]
   Genes: ABCC1

2592. HMR_8225
   acetyl-CoA [cytosol] -> acetyl-CoA [Golgi apparatus]
   Genes: SLC33A1

2593. (reversible) (HMR_8225_REV)
   acetyl-CoA [Golgi apparatus] -> acetyl-CoA [cytosol]
   Genes: SLC33A1

2594. Acetyl Coenzyme A Transport (ACCOAtr)
   acetyl-CoA [cytosol] -> acetyl-CoA [endoplasmic reticulum]
   Genes: SLC33A1

2595. Acetyl Coenzyme A Transport (reversible) (ACCOAtr_REV)
   acetyl-CoA [endoplasmic reticulum] -> acetyl-CoA [cytosol]
   Genes: SLC33A1

2596. HMR_8340
   L-arabinose [cytosol] -> L-arabinose [extracellular]

2597. (reversible) (HMR_8340_REV)
   L-arabinose [extracellular] -> L-arabinose [cytosol]

2598. HMR 8374 (HMR_8374)
   chitin-component [cytosol] -> chitin-component [extracellular]

2599. (reversible) (HMR_8374_REV)
   chitin-component [extracellular] -> chitin-component [cytosol]

2600. HMR 8567 (HMR_8567)
   maltodecaose [cytosol] -> maltodecaose [extracellular]

2601. (reversible) (HMR_8567_REV)
   maltodecaose [extracellular] -> maltodecaose [cytosol]

2602. HMR_8586
   maltose [cytosol] -> maltose [extracellular]
   Genes: SLC2A3

2603. (reversible) (HMR_8586_REV)
   maltose [extracellular] -> maltose [cytosol]
   Genes: SLC2A3

2604. HMR_8636
   cytosine [cytosol] -> cytosine [extracellular]
   Genes: SLC29A2

2605. (reversible) (HMR_8636_REV)
   cytosine [extracellular] -> cytosine [cytosol]
   Genes: SLC29A2

2606. HMR_8846
   dehydroascorbic acid [cytosol] -> dehydroascorbic acid [extracellular]
   Genes: SLC2A3 or SLC2A1

2607. (reversible) (HMR_8846_REV)
   dehydroascorbic acid [extracellular] -> dehydroascorbic acid [cytosol]
   Genes: SLC2A3 or SLC2A1

2608. HMR_8850
   ATP [cytosol] + H2O [cytosol] + testosterone glucuronide [cytosol] -> ADP [cytosol] + Pi [cytosol] + testosterone glucuronide [extracellular]
   Genes: ABCC1

2609. HMR_8865
   16-hydroxyhexadecanoic acid [cytosol] -> 16-hydroxyhexadecanoic acid [extracellular]

2610. (reversible) (HMR_8865_REV)
   16-hydroxyhexadecanoic acid [extracellular] -> 16-hydroxyhexadecanoic acid [cytosol]

2611. HMR_8867
   D-xylose [cytosol] -> D-xylose [extracellular]
   Genes: SLC2A3

2612. (reversible) (HMR_8867_REV)
   D-xylose [extracellular] -> D-xylose [cytosol]
   Genes: SLC2A3

2613. HMR_8901
   GQ1b [cytosol] -> GQ1b [extracellular]

2614. (reversible) (HMR_8901_REV)
   GQ1b [extracellular] -> GQ1b [cytosol]

2615. HMR_8929
   D-proline [extracellular] + H+ [extracellular] -> D-proline [cytosol] + H+ [cytosol]
   Genes: SLC36A1

2616. D-Proline Transport, Extracellular (PRO_Dtde)
   D-proline [cytosol] -> D-proline [extracellular]

2617. D-Proline Transport, Extracellular (reversible) (PRO_Dtde_REV)
   D-proline [extracellular] -> D-proline [cytosol]

2618. HMR_8931
   progesterone [cytosol] -> progesterone [extracellular]

2619. (reversible) (HMR_8931_REV)
   progesterone [extracellular] -> progesterone [cytosol]

2620. HMR_9173
   XTP [cytosol] -> XTP [extracellular]

2621. (reversible) (HMR_9173_REV)
   XTP [extracellular] -> XTP [cytosol]

2622. HMR 9178 (HMR_9178)
   etiocholanolone [cytosol] -> etiocholanolone [extracellular]

2623. (reversible) (HMR_9178_REV)
   etiocholanolone [extracellular] -> etiocholanolone [cytosol]

2624. HMR 9177 (HMR_9177)
   etiocholanolone [cytosol] -> etiocholanolone [endoplasmic reticulum]

2625. (reversible) (HMR_9177_REV)
   etiocholanolone [endoplasmic reticulum] -> etiocholanolone [cytosol]

2626. HMR_9183
   ADP-glucose [cytosol] -> ADP-glucose [extracellular]

2627. (reversible) (HMR_9183_REV)
   ADP-glucose [extracellular] -> ADP-glucose [cytosol]

2628. HMR 9184 (HMR_9184)
   ADP-mannose [cytosol] -> ADP-mannose [extracellular]

2629. (reversible) (HMR_9184_REV)
   ADP-mannose [extracellular] -> ADP-mannose [cytosol]

2630. HMR 9188 (HMR_9188)
   hyodeoxycholate [cytosol] -> hyodeoxycholate [extracellular]

2631. (reversible) (HMR_9188_REV)
   hyodeoxycholate [extracellular] -> hyodeoxycholate [cytosol]

2632. HMR 9639 (HMR_9639)
   alloxan [cytosol] -> alloxan [extracellular]

2633. (reversible) (HMR_9639_REV)
   alloxan [extracellular] -> alloxan [cytosol]

2634. HMR_9731
   glycophosphatidylinositol-(GPI)-anchored-protein-precursor [cytosol] -> glycophosphatidylinositol-(GPI)-anchored-protein-precursor [extracellular]

2635. (reversible) (HMR_9731_REV)
   glycophosphatidylinositol-(GPI)-anchored-protein-precursor [extracellular] -> glycophosphatidylinositol-(GPI)-anchored-protein-precursor [cytosol]

2636. (reversible) (HMR_9732_REV)
   glycophosphatidylinositol-(GPI)-anchored-protein-precursor [cytosol] -> glycophosphatidylinositol-(GPI)-anchored-protein-precursor [endoplasmic reticulum]

2637. HMR_9732
   glycophosphatidylinositol-(GPI)-anchored-protein-precursor [endoplasmic reticulum] -> glycophosphatidylinositol-(GPI)-anchored-protein-precursor [cytosol]

2638. HMR_4312
   D-glucitol [cytosol] -> D-glucitol [extracellular]
   Genes: ARCN1 or COPE or COPA or COPB1 or COPG2 or COPG1 or COPB2

2639. (reversible) (HMR_4312_REV)
   D-glucitol [extracellular] -> D-glucitol [cytosol]
   Genes: ARCN1 or COPE or COPA or COPB1 or COPG2 or COPG1 or COPB2

2640. HMR_0169
   hexanoyl-CoA [cytosol] -> hexanoyl-CoA [mitochondria]
   Genes: DBI

2641. (reversible) (HMR_0169_REV)
   hexanoyl-CoA [mitochondria] -> hexanoyl-CoA [cytosol]
   Genes: DBI

2642. HMR 0962 (HMR_0962)
   5(S)-HPETE [cytosol] -> 5(S)-HPETE [mitochondria]

2643. (reversible) (HMR_0962_REV)
   5(S)-HPETE [mitochondria] -> 5(S)-HPETE [cytosol]

2644. Transport of 5(S)-HPETE, Diffusion (5HPETtd), EC 3.1.1.4
   5(S)-HPETE [cytosol] -> 5(S)-HPETE [extracellular]

2645. Transport of 5(S)-HPETE, Diffusion (reversible) (5HPETtd_REV), EC 3.1.1.4
   5(S)-HPETE [extracellular] -> 5(S)-HPETE [cytosol]

2646. HMR_1187
   5-oxo-(6E)-12-epi-LTB4 [cytosol] -> 5-oxo-(6E)-12-epi-LTB4 [mitochondria]

2647. (reversible) (HMR_1187_REV)
   5-oxo-(6E)-12-epi-LTB4 [mitochondria] -> 5-oxo-(6E)-12-epi-LTB4 [cytosol]

2648. HMR_1188
   5-oxo-(6E)-12-epi-LTB4 [cytosol] -> 5-oxo-(6E)-12-epi-LTB4 [peroxisome]

2649. (reversible) (HMR_1188_REV)
   5-oxo-(6E)-12-epi-LTB4 [peroxisome] -> 5-oxo-(6E)-12-epi-LTB4 [cytosol]

2650. HMR 1243 (HMR_1243)
   20-COOH-10,11-dihydro-LTB4 [cytosol] -> 20-COOH-10,11-dihydro-LTB4 [mitochondria]

2651. (reversible) (HMR_1243_REV)
   20-COOH-10,11-dihydro-LTB4 [mitochondria] -> 20-COOH-10,11-dihydro-LTB4 [cytosol]

2652. HMR 1242 (HMR_1242)
   20-COOH-10,11-dihydro-LTB4 [cytosol] -> 20-COOH-10,11-dihydro-LTB4 [peroxisome]

2653. (reversible) (HMR_1242_REV)
   20-COOH-10,11-dihydro-LTB4 [peroxisome] -> 20-COOH-10,11-dihydro-LTB4 [cytosol]

2654. HMR_1925
   cholesterol-STAR [cytosol] -> cholesterol-STAR [mitochondria]

2655. (reversible) (HMR_1925_REV)
   cholesterol-STAR [mitochondria] -> cholesterol-STAR [cytosol]

2656. HMR_3762
   2-methyl-3-oxopropanoate [cytosol] -> 2-methyl-3-oxopropanoate [mitochondria]

2657. (reversible) (HMR_3762_REV)
   2-methyl-3-oxopropanoate [mitochondria] -> 2-methyl-3-oxopropanoate [cytosol]

2658. HMR_3818
   L-glutamate 5-semialdehyde [cytosol] -> L-glutamate 5-semialdehyde [mitochondria]

2659. (reversible) (HMR_3818_REV)
   L-glutamate 5-semialdehyde [mitochondria] -> L-glutamate 5-semialdehyde [cytosol]

2660. HMR 4266 (HMR_4266)
   nicotinamide D-ribonucleotide [cytosol] -> nicotinamide D-ribonucleotide [mitochondria]

2661. (reversible) (HMR_4266_REV)
   nicotinamide D-ribonucleotide [mitochondria] -> nicotinamide D-ribonucleotide [cytosol]

2662. HMR_8789
   nicotinamide D-ribonucleotide [cytosol] -> nicotinamide D-ribonucleotide [nucleus]

2663. (reversible) (HMR_8789_REV)
   nicotinamide D-ribonucleotide [nucleus] -> nicotinamide D-ribonucleotide [cytosol]

2664. HMR_4720
   pantetheine [cytosol] -> pantetheine [mitochondria]

2665. (reversible) (HMR_4720_REV)
   pantetheine [mitochondria] -> pantetheine [cytosol]

2666. HMR_4729
   N-pantothenoylcysteine [cytosol] -> N-pantothenoylcysteine [mitochondria]

2667. (reversible) (HMR_4729_REV)
   N-pantothenoylcysteine [mitochondria] -> N-pantothenoylcysteine [cytosol]

2668. HMR_4743
   5-aminolevulinate [cytosol] -> 5-aminolevulinate [mitochondria]

2669. (reversible) (HMR_4743_REV)
   5-aminolevulinate [mitochondria] -> 5-aminolevulinate [cytosol]

2670. HMR 4756 (HMR_4756)
   protoporphyrin [cytosol] -> protoporphyrin [mitochondria]
   Genes: ABCB6

2671. (reversible) (HMR_4756_REV)
   protoporphyrin [mitochondria] -> protoporphyrin [cytosol]
   Genes: ABCB6

2672. Transport by ABCg2 into Extracellular Space (PPP9ABCte), EC 3.6.3.44
   ATP [cytosol] + H2O [cytosol] + protoporphyrin [cytosol] -> ADP [cytosol] + H+ [cytosol] + Pi [cytosol] + protoporphyrin [extracellular]
   Genes: ABCG2

2673. HMR_5046
   cholesterol [lysosome] -> cholesterol [mitochondria]
   Genes: STARD3

2674. (reversible) (HMR_5046_REV)
   cholesterol [mitochondria] -> cholesterol [lysosome]
   Genes: STARD3

2675. (reversible) (HMR_1917_REV)
   cholesterol [lysosome] -> cholesterol [cytosol]
   Genes: HDLBP or NPC1

2676. HMR_1917
   cholesterol [cytosol] -> cholesterol [lysosome]
   Genes: HDLBP or NPC1

2677. HMR 1916 (HMR_1916)
   cholesterol [cytosol] -> cholesterol [Golgi apparatus]
   Genes: HDLBP or NPC1

2678. HMR_8661
   ATP [cytosol] + cholesterol [Golgi apparatus] + H2O [cytosol] -> ADP [cytosol] + cholesterol [cytosol] + Pi [cytosol]
   Genes: ABCA1

2679. Cholesterol Efflux (ATP Depedent) (CHSTEROLt)
   ATP [cytosol] + cholesterol [cytosol] + H2O [cytosol] -> ADP [cytosol] + cholesterol [extracellular] + H+ [cytosol] + Pi [cytosol]
   Genes: ABCA1

2680. Cholesterol Efflux (ATP Depedent), Golgi Apparatus (CHSTEROLtg), EC 2.8.2.2
   ATP [cytosol] + cholesterol [Golgi apparatus] + H2O [cytosol] -> ADP [cytosol] + cholesterol [cytosol] + H+ [cytosol] + Pi [cytosol]
   Genes: ABCA1

2681. (reversible) (HMR_1916_REV)
   cholesterol [Golgi apparatus] -> cholesterol [cytosol]
   Genes: HDLBP or NPC1

2682. HMR_5227
   apocytochrome-C [cytosol] -> apocytochrome-C [mitochondria]

2683. (reversible) (HMR_5227_REV)
   apocytochrome-C [mitochondria] -> apocytochrome-C [cytosol]

2684. HMR_5348
   2-oxobutyrate [cytosol] + H+ [cytosol] -> 2-oxobutyrate [mitochondria] + H+ [mitochondria]
   Genes: SLC16A7 or SLC16A3 or SLC16A1 or SLC16A4 or SLC16A5

2685. HMR_5349
   2-oxobutyrate [mitochondria] + H+ [inner mitochondria] -> 2-oxobutyrate [cytosol] + H+ [mitochondria]
   Genes: SLC16A7 or SLC16A3 or SLC16A1 or SLC16A4 or SLC16A5

2686. Transport by Monocarboxylate Transporter-2 into Extracellular Space (reversible) (2OBUTt_REV)
   2-oxobutyrate [cytosol] + H+ [cytosol] -> H+ [extracellular] + 2-oxobutyrate [extracellular]
   Genes: SLC16A7

2687. Transport by Monocarboxylate Transporter-2 into Extracellular Space (2OBUTt)
   H+ [extracellular] + 2-oxobutyrate [extracellular] -> 2-oxobutyrate [cytosol] + H+ [cytosol]
   Genes: SLC16A7

2688. HMR_6332
   ATP [mitochondria] + dADP [cytosol] -> ATP [cytosol] + dADP [mitochondria]
   Genes: SLC25A19

2689. HMR_7804
   dADP [mitochondria] + dCDP [cytosol] -> dADP [cytosol] + dCDP [mitochondria]
   Genes: SLC25A19

2690. HMR_6335
   ADP [mitochondria] + dADP [cytosol] -> ADP [cytosol] + dADP [mitochondria]
   Genes: SLC25A19

2691. HMR_7806
   dADP [mitochondria] + dGDP [cytosol] -> dADP [cytosol] + dGDP [mitochondria]
   Genes: SLC25A19

2692. HMR_7812
   dADP [cytosol] + dUDP [mitochondria] -> dADP [mitochondria] + dUDP [cytosol]
   Genes: SLC25A19

2693. HMR_7831
   dADP [mitochondria] + dUTP [cytosol] -> dADP [cytosol] + dUTP [mitochondria]
   Genes: SLC25A19

2694. HMR_7820
   dADP [cytosol] + dTDP [mitochondria] -> dADP [mitochondria] + dTDP [cytosol]
   Genes: SLC25A19

2695. HMR_7838
   dADP [mitochondria] + dTTP [cytosol] -> dADP [cytosol] + dTTP [mitochondria]
   Genes: SLC25A19

2696. (reversible) (HMR_7804_REV)
   dADP [cytosol] + dCDP [mitochondria] -> dADP [mitochondria] + dCDP [cytosol]
   Genes: SLC25A19

2697. HMR_7844
   dADP [mitochondria] + dCTP [cytosol] -> dADP [cytosol] + dCTP [mitochondria]
   Genes: SLC25A19

2698. (reversible) (HMR_7806_REV)
   dADP [cytosol] + dGDP [mitochondria] -> dADP [mitochondria] + dGDP [cytosol]
   Genes: SLC25A19

2699. HMR_7847
   dADP [mitochondria] + dGTP [cytosol] -> dADP [cytosol] + dGTP [mitochondria]
   Genes: SLC25A19

2700. HMR_7854
   dADP [mitochondria] + dATP [cytosol] -> dADP [cytosol] + dATP [mitochondria]
   Genes: SLC25A19

2701. (reversible) (HMR_7812_REV)
   dADP [mitochondria] + dUDP [cytosol] -> dADP [cytosol] + dUDP [mitochondria]
   Genes: SLC25A19

2702. HMR_7808
   dTDP [cytosol] + dUDP [mitochondria] -> dTDP [mitochondria] + dUDP [cytosol]
   Genes: SLC25A19

2703. HMR_7818
   dGDP [cytosol] + dTDP [mitochondria] -> dGDP [mitochondria] + dTDP [cytosol]
   Genes: SLC25A19

2704. HMR_7829
   dGDP [mitochondria] + dUTP [cytosol] -> dGDP [cytosol] + dUTP [mitochondria]
   Genes: SLC25A19

2705. HMR_6333
   ATP [mitochondria] + dGDP [cytosol] -> ATP [cytosol] + dGDP [mitochondria]
   Genes: SLC25A19

2706. HMR_7837
   dGDP [mitochondria] + dTTP [cytosol] -> dGDP [cytosol] + dTTP [mitochondria]
   Genes: SLC25A19

2707. HMR_6336
   ADP [mitochondria] + dGDP [cytosol] -> ADP [cytosol] + dGDP [mitochondria]
   Genes: SLC25A19

2708. HMR_7843
   dCTP [cytosol] + dGDP [mitochondria] -> dCTP [mitochondria] + dGDP [cytosol]
   Genes: SLC25A19

2709. HMR_7810
   dGDP [cytosol] + dUDP [mitochondria] -> dGDP [mitochondria] + dUDP [cytosol]
   Genes: SLC25A19

2710. HMR_7851
   dGDP [mitochondria] + dGTP [cytosol] -> dGDP [cytosol] + dGTP [mitochondria]
   Genes: SLC25A19

2711. HMR_7824
   dCDP [mitochondria] + dGDP [cytosol] -> dCDP [cytosol] + dGDP [mitochondria]
   Genes: SLC25A19

2712. HMR_7814
   dCDP [cytosol] + dUDP [mitochondria] -> dCDP [mitochondria] + dUDP [cytosol]
   Genes: SLC25A19

2713. HMR_7830
   dATP [cytosol] + dCDP [mitochondria] -> dATP [mitochondria] + dCDP [cytosol]
   Genes: SLC25A19

2714. HMR_7822
   dCDP [cytosol] + dTDP [mitochondria] -> dCDP [mitochondria] + dTDP [cytosol]
   Genes: SLC25A19

2715. HMR_7832
   dCDP [mitochondria] + dUTP [cytosol] -> dCDP [cytosol] + dUTP [mitochondria]
   Genes: SLC25A19

2716. HMR_7825
   ADP [mitochondria] + dCDP [cytosol] -> ADP [cytosol] + dCDP [mitochondria]
   Genes: SLC25A19

2717. HMR_7840
   dCDP [mitochondria] + dTTP [cytosol] -> dCDP [cytosol] + dTTP [mitochondria]
   Genes: SLC25A19

2718. HMR_7826
   ATP [mitochondria] + dCDP [cytosol] -> ATP [cytosol] + dCDP [mitochondria]
   Genes: SLC25A19

2719. HMR_7841
   dCDP [mitochondria] + dCTP [cytosol] -> dCDP [cytosol] + dCTP [mitochondria]
   Genes: SLC25A19

2720. (reversible) (HMR_7824_REV)
   dCDP [cytosol] + dGDP [mitochondria] -> dCDP [mitochondria] + dGDP [cytosol]
   Genes: SLC25A19

2721. HMR_7852
   dCDP [mitochondria] + dGTP [cytosol] -> dCDP [cytosol] + dGTP [mitochondria]
   Genes: SLC25A19

2722. (reversible) (HMR_7814_REV)
   dCDP [mitochondria] + dUDP [cytosol] -> dCDP [cytosol] + dUDP [mitochondria]
   Genes: SLC25A19

2723. HMR_7828
   dUDP [mitochondria] + dUTP [cytosol] -> dUDP [cytosol] + dUTP [mitochondria]
   Genes: SLC25A19

2724. HMR_6334
   ATP [mitochondria] + dUDP [cytosol] -> ATP [cytosol] + dUDP [mitochondria]
   Genes: SLC25A19

2725. HMR_7835
   dTTP [cytosol] + dUDP [mitochondria] -> dTTP [mitochondria] + dUDP [cytosol]
   Genes: SLC25A19

2726. HMR_6337
   ADP [mitochondria] + dUDP [cytosol] -> ADP [cytosol] + dUDP [mitochondria]
   Genes: SLC25A19

2727. HMR_7839
   dATP [cytosol] + dUDP [mitochondria] -> dATP [mitochondria] + dUDP [cytosol]
   Genes: SLC25A19

2728. (reversible) (HMR_7808_REV)
   dTDP [mitochondria] + dUDP [cytosol] -> dTDP [cytosol] + dUDP [mitochondria]
   Genes: SLC25A19

2729. HMR_7815
   ATP [mitochondria] + dTDP [cytosol] -> ATP [cytosol] + dTDP [mitochondria]
   Genes: SLC25A19

2730. HMR_7827
   dTDP [mitochondria] + dUTP [cytosol] -> dTDP [cytosol] + dUTP [mitochondria]
   Genes: SLC25A19

2731. HMR_7816
   ADP [mitochondria] + dTDP [cytosol] -> ADP [cytosol] + dTDP [mitochondria]
   Genes: SLC25A19

2732. HMR_7836
   dTDP [mitochondria] + dTTP [cytosol] -> dTDP [cytosol] + dTTP [mitochondria]
   Genes: SLC25A19

2733. (reversible) (HMR_7818_REV)
   dGDP [mitochondria] + dTDP [cytosol] -> dGDP [cytosol] + dTDP [mitochondria]
   Genes: SLC25A19

2734. HMR_7848
   dATP [cytosol] + dTDP [mitochondria] -> dATP [mitochondria] + dTDP [cytosol]
   Genes: SLC25A19

2735. (reversible) (HMR_7820_REV)
   dADP [mitochondria] + dTDP [cytosol] -> dADP [cytosol] + dTDP [mitochondria]
   Genes: SLC25A19

2736. HMR_7850
   dGTP [cytosol] + dTDP [mitochondria] -> dGTP [mitochondria] + dTDP [cytosol]
   Genes: SLC25A19

2737. (reversible) (HMR_7822_REV)
   dCDP [mitochondria] + dTDP [cytosol] -> dCDP [cytosol] + dTDP [mitochondria]
   Genes: SLC25A19

2738. HMR_7842
   dCTP [cytosol] + dUDP [mitochondria] -> dCTP [mitochondria] + dUDP [cytosol]
   Genes: SLC25A19

2739. (reversible) (HMR_7810_REV)
   dGDP [mitochondria] + dUDP [cytosol] -> dGDP [cytosol] + dUDP [mitochondria]
   Genes: SLC25A19

2740. HMR_7849
   dGTP [cytosol] + dUDP [mitochondria] -> dGTP [mitochondria] + dUDP [cytosol]
   Genes: SLC25A19

2741. HMR_7853
   dATP [cytosol] + dGDP [mitochondria] -> dATP [mitochondria] + dGDP [cytosol]
   Genes: SLC25A19

2742. HMR_6438
   3-carboxy-alpha-chromanol [cytosol] -> 3-carboxy-alpha-chromanol [mitochondria]

2743. (reversible) (HMR_6438_REV)
   3-carboxy-alpha-chromanol [mitochondria] -> 3-carboxy-alpha-chromanol [cytosol]

2744. HMR_6902
   all-trans-decaprenyl-diphosphate [cytosol] -> all-trans-decaprenyl-diphosphate [mitochondria]

2745. (reversible) (HMR_6902_REV)
   all-trans-decaprenyl-diphosphate [mitochondria] -> all-trans-decaprenyl-diphosphate [cytosol]

2746. HMR_7708
   glyoxalate [cytosol] -> glyoxalate [mitochondria]

2747. (reversible) (HMR_7708_REV)
   glyoxalate [mitochondria] -> glyoxalate [cytosol]

2748. HMR_8356
   acetaldehyde [cytosol] -> acetaldehyde [mitochondria]

2749. (reversible) (HMR_8356_REV)
   acetaldehyde [mitochondria] -> acetaldehyde [cytosol]

2750. HMR_8438
   dimethylglycine [cytosol] -> dimethylglycine [mitochondria]

2751. (reversible) (HMR_8438_REV)
   dimethylglycine [mitochondria] -> dimethylglycine [cytosol]

2752. HMR 8505 (HMR_8505)
   lactaldehyde [cytosol] -> lactaldehyde [mitochondria]

2753. (reversible) (HMR_8505_REV)
   lactaldehyde [mitochondria] -> lactaldehyde [cytosol]

2754. HMR 8510 (HMR_8510)
   (R)-S-lactoylglutathione [cytosol] -> (R)-S-lactoylglutathione [mitochondria]

2755. (reversible) (HMR_8510_REV)
   (R)-S-lactoylglutathione [mitochondria] -> (R)-S-lactoylglutathione [cytosol]

2756. HMR_8562
   indole-3-acetaldehyde [cytosol] -> indole-3-acetaldehyde [mitochondria]

2757. (reversible) (HMR_8562_REV)
   indole-3-acetaldehyde [mitochondria] -> indole-3-acetaldehyde [cytosol]

2758. HMR 8776 (HMR_8776)
   hydroxypyruvate [cytosol] -> hydroxypyruvate [mitochondria]

2759. (reversible) (HMR_8776_REV)
   hydroxypyruvate [mitochondria] -> hydroxypyruvate [cytosol]

2760. HMR_8785
   imidazole-4-acetaldehyde [cytosol] -> imidazole-4-acetaldehyde [mitochondria]

2761. (reversible) (HMR_8785_REV)
   imidazole-4-acetaldehyde [mitochondria] -> imidazole-4-acetaldehyde [cytosol]

2762. HMR 1104 (HMR_1104)
   leukotriene B4 [cytosol] -> leukotriene B4 [peroxisome]

2763. (reversible) (HMR_1104_REV)
   leukotriene B4 [peroxisome] -> leukotriene B4 [cytosol]

2764. HMR_8915
   leukotriene B4 [cytosol] -> leukotriene B4 [endoplasmic reticulum]

2765. (reversible) (HMR_8915_REV)
   leukotriene B4 [endoplasmic reticulum] -> leukotriene B4 [cytosol]

2766. HMR_1443
   (R)-mevalonate [cytosol] -> (R)-mevalonate [peroxisome]
   Genes: SLC16A1

2767. (reversible) (HMR_1443_REV)
   (R)-mevalonate [peroxisome] -> (R)-mevalonate [cytosol]
   Genes: SLC16A1

2768. HMR_2407
   (6Z,9Z,12Z,15Z,18Z)-tetracosapentaenoyl-CoA [cytosol] -> (6Z,9Z,12Z,15Z,18Z)-tetracosapentaenoyl-CoA [peroxisome]
   Genes: ABCD1

2769. (reversible) (HMR_2407_REV)
   (6Z,9Z,12Z,15Z,18Z)-tetracosapentaenoyl-CoA [peroxisome] -> (6Z,9Z,12Z,15Z,18Z)-tetracosapentaenoyl-CoA [cytosol]
   Genes: ABCD1

2770. HMR_2509
   (6Z,9Z,12Z,15Z,18Z,21Z)-tetracosahexaenoyl-CoA [cytosol] -> (6Z,9Z,12Z,15Z,18Z,21Z)-tetracosahexaenoyl-CoA [peroxisome]
   Genes: ABCD1

2771. (reversible) (HMR_2509_REV)
   (6Z,9Z,12Z,15Z,18Z,21Z)-tetracosahexaenoyl-CoA [peroxisome] -> (6Z,9Z,12Z,15Z,18Z,21Z)-tetracosahexaenoyl-CoA [cytosol]
   Genes: ABCD1

2772. HMR 3018 (HMR_3018)
   tricosanoyl-CoA [cytosol] -> tricosanoyl-CoA [peroxisome]
   Genes: ABCD1

2773. (reversible) (HMR_3018_REV)
   tricosanoyl-CoA [peroxisome] -> tricosanoyl-CoA [cytosol]
   Genes: ABCD1

2774. HMR 3021 (HMR_3021)
   12,15,18,21-tetracosatetraenoyl-CoA [cytosol] -> 12,15,18,21-tetracosatetraenoyl-CoA [peroxisome]
   Genes: ABCD1

2775. (reversible) (HMR_3021_REV)
   12,15,18,21-tetracosatetraenoyl-CoA [peroxisome] -> 12,15,18,21-tetracosatetraenoyl-CoA [cytosol]
   Genes: ABCD1

2776. HMR_3022
   hexacosanoyl-CoA [cytosol] -> hexacosanoyl-CoA [peroxisome]
   Genes: ABCD1

2777. (reversible) (HMR_3022_REV)
   hexacosanoyl-CoA [peroxisome] -> hexacosanoyl-CoA [cytosol]
   Genes: ABCD1

2778. HMR_3024
   (9Z,12Z,15Z,18Z,21Z)-tetracosapentaenoyl-CoA [cytosol] -> (9Z,12Z,15Z,18Z,21Z)-tetracosapentaenoyl-CoA [peroxisome]
   Genes: ABCD1

2779. (reversible) (HMR_3024_REV)
   (9Z,12Z,15Z,18Z,21Z)-tetracosapentaenoyl-CoA [peroxisome] -> (9Z,12Z,15Z,18Z,21Z)-tetracosapentaenoyl-CoA [cytosol]
   Genes: ABCD1

2780. HMR_3025
   (9Z,12Z,15Z,18Z)-tetracosatetraenoyl-CoA [cytosol] -> (9Z,12Z,15Z,18Z)-tetracosatetraenoyl-CoA [peroxisome]
   Genes: ABCD1

2781. (reversible) (HMR_3025_REV)
   (9Z,12Z,15Z,18Z)-tetracosatetraenoyl-CoA [peroxisome] -> (9Z,12Z,15Z,18Z)-tetracosatetraenoyl-CoA [cytosol]
   Genes: ABCD1

2782. HMR_4393
   DHAP [cytosol] -> DHAP [peroxisome]

2783. (reversible) (HMR_4393_REV)
   DHAP [peroxisome] -> DHAP [cytosol]

2784. HMR_6928
   spermine [cytosol] -> spermine [peroxisome]

2785. (reversible) (HMR_6928_REV)
   spermine [peroxisome] -> spermine [cytosol]

2786. HMR_7590
   acylglycerone-phosphate [cytosol] -> acylglycerone-phosphate [peroxisome]

2787. (reversible) (HMR_7590_REV)
   acylglycerone-phosphate [peroxisome] -> acylglycerone-phosphate [cytosol]

2788. HMR_7596
   alkyl-glycerone-3-phosphate [cytosol] -> alkyl-glycerone-3-phosphate [peroxisome]

2789. (reversible) (HMR_7596_REV)
   alkyl-glycerone-3-phosphate [peroxisome] -> alkyl-glycerone-3-phosphate [cytosol]

2790. HMR_4274
   deamido-NAD [cytosol] -> deamido-NAD [nucleus]

2791. (reversible) (HMR_4274_REV)
   deamido-NAD [nucleus] -> deamido-NAD [cytosol]

2792. HMR_4535
   CMP-N-acetylneuraminate [cytosol] -> CMP-N-acetylneuraminate [nucleus]
   Genes: SLC35A1

2793. (reversible) (HMR_4535_REV)
   CMP-N-acetylneuraminate [nucleus] -> CMP-N-acetylneuraminate [cytosol]
   Genes: SLC35A1

2794. HMR_7693
   CMP [Golgi apparatus] + CMP-N-acetylneuraminate [cytosol] -> CMP [cytosol] + CMP-N-acetylneuraminate [Golgi apparatus]
   Genes: SLC35A1

2795. (reversible) (HMR_7693_REV)
   CMP [cytosol] + CMP-N-acetylneuraminate [Golgi apparatus] -> CMP [Golgi apparatus] + CMP-N-acetylneuraminate [cytosol]
   Genes: SLC35A1

2796. HMR 6617 (HMR_6617)
   thioredoxin [cytosol] -> thioredoxin [nucleus]

2797. (reversible) (HMR_6617_REV)
   thioredoxin [nucleus] -> thioredoxin [cytosol]

2798. HMR_7653
   5-pp-inspP5 [cytosol] -> 5-pp-inspP5 [nucleus]

2799. (reversible) (HMR_7653_REV)
   5-pp-inspP5 [nucleus] -> 5-pp-inspP5 [cytosol]

2800. HMR_7664
   biocytin [cytosol] -> biocytin [nucleus]

2801. (reversible) (HMR_7664_REV)
   biocytin [nucleus] -> biocytin [cytosol]

2802. HMR_8024
   L-lysine [cytosol] -> L-lysine [nucleus]

2803. (reversible) (HMR_8024_REV)
   L-lysine [nucleus] -> L-lysine [cytosol]

2804. HMR_8082
   cGMP [cytosol] -> cGMP [nucleus]

2805. (reversible) (HMR_8082_REV)
   cGMP [nucleus] -> cGMP [cytosol]

2806. HMR 8084 (HMR_8084)
   cGMP [cytosol] -> cGMP [Golgi apparatus]

2807. (reversible) (HMR_8084_REV)
   cGMP [Golgi apparatus] -> cGMP [cytosol]

2808. CGMP Transport (ATP-Dependent) (CGMPt)
   ATP [cytosol] + cGMP [cytosol] + H2O [cytosol] -> ADP [cytosol] + cGMP [extracellular] + H+ [cytosol] + Pi [cytosol]
   Genes: ABCC5 or ABCC4

2809. HMR_8639
   DNA [cytosol] -> DNA [nucleus]

2810. (reversible) (HMR_8639_REV)
   DNA [nucleus] -> DNA [cytosol]

2811. HMR_8838
   1-phosphatidyl-1D-myo-inositol-4-phosphate [cytosol] -> 1-phosphatidyl-1D-myo-inositol-4-phosphate [nucleus]

2812. (reversible) (HMR_8838_REV)
   1-phosphatidyl-1D-myo-inositol-4-phosphate [nucleus] -> 1-phosphatidyl-1D-myo-inositol-4-phosphate [cytosol]

2813. HMR_8840
   1D-myo-inositol-1,3,4,6-tetrakisphosphate [cytosol] -> 1D-myo-inositol-1,3,4,6-tetrakisphosphate [nucleus]

2814. (reversible) (HMR_8840_REV)
   1D-myo-inositol-1,3,4,6-tetrakisphosphate [nucleus] -> 1D-myo-inositol-1,3,4,6-tetrakisphosphate [cytosol]

2815. HMR_8844
   1D-myo-inositol-bisdiphosphate-tetrakisphosphate [cytosol] -> 1D-myo-inositol-bisdiphosphate-tetrakisphosphate [nucleus]

2816. (reversible) (HMR_8844_REV)
   1D-myo-inositol-bisdiphosphate-tetrakisphosphate [nucleus] -> 1D-myo-inositol-bisdiphosphate-tetrakisphosphate [cytosol]

2817. HMR_8638
   se-adenosylselenomethionine [cytosol] -> se-adenosylselenomethionine [nucleus]

2818. (reversible) (HMR_8638_REV)
   se-adenosylselenomethionine [nucleus] -> se-adenosylselenomethionine [cytosol]

2819. HMR 0831 (HMR_0831)
   GM1 [cytosol] -> GM1 [lysosome]

2820. (reversible) (HMR_0831_REV)
   GM1 [lysosome] -> GM1 [cytosol]

2821. HMR 0913 (HMR_0913)
   psychosine [cytosol] -> psychosine [lysosome]

2822. (reversible) (HMR_0913_REV)
   psychosine [lysosome] -> psychosine [cytosol]

2823. HMR_0929
   PAPS [cytosol] -> PAPS [lysosome]

2824. (reversible) (HMR_0929_REV)
   PAPS [lysosome] -> PAPS [cytosol]

2825. HMR_7740
   PAPS [cytosol] -> PAPS [Golgi apparatus]
   Genes: SLC35B2

2826. (reversible) (HMR_7740_REV)
   PAPS [Golgi apparatus] -> PAPS [cytosol]
   Genes: SLC35B2

2827. HMR_7196
   H+ [cytosol] + N-acetylneuraminate [cytosol] -> H+ [lysosome] + N-acetylneuraminate [lysosome]
   Genes: SLC17A5

2828. (reversible) (HMR_7196_REV)
   H+ [lysosome] + N-acetylneuraminate [lysosome] -> H+ [cytosol] + N-acetylneuraminate [cytosol]
   Genes: SLC17A5

2829. HMR 7715 (HMR_7715)
   UMP [cytosol] -> UMP [lysosome]

2830. (reversible) (HMR_7715_REV)
   UMP [lysosome] -> UMP [cytosol]

2831. (reversible) (HMR_0918_REV)
   UDP-galactose [Golgi apparatus] + UMP [cytosol] -> UDP-galactose [cytosol] + UMP [Golgi apparatus]
   Genes: SLC35A3 or SLC35D2 or SLC35B4 or SLC35D2-HSD17B3

2832. HMR_0918
   UDP-galactose [cytosol] + UMP [Golgi apparatus] -> UDP-galactose [Golgi apparatus] + UMP [cytosol]
   Genes: SLC35A3 or SLC35D2 or SLC35B4 or SLC35D2-HSD17B3

2833. (reversible) (HMR_4125_REV)
   UDP-xylose [Golgi apparatus] + UMP [cytosol] -> UDP-xylose [cytosol] + UMP [Golgi apparatus]
   Genes: SLC35B4

2834. HMR_4125
   UDP-xylose [cytosol] + UMP [Golgi apparatus] -> UDP-xylose [Golgi apparatus] + UMP [cytosol]
   Genes: SLC35B4

2835. (reversible) (HMR_7204_REV)
   UDP-glucuronate [Golgi apparatus] + UMP [cytosol] -> UDP-glucuronate [cytosol] + UMP [Golgi apparatus]

2836. HMR_7204
   UDP-glucuronate [cytosol] + UMP [Golgi apparatus] -> UDP-glucuronate [Golgi apparatus] + UMP [cytosol]

2837. (reversible) (HMR_7433_REV)
   UDP-N-acetyl-D-galactosamine [Golgi apparatus] + UMP [cytosol] -> UDP-N-acetyl-D-galactosamine [cytosol] + UMP [Golgi apparatus]
   Genes: SLC35A2

2838. HMR_7433
   UDP-N-acetyl-D-galactosamine [cytosol] + UMP [Golgi apparatus] -> UDP-N-acetyl-D-galactosamine [Golgi apparatus] + UMP [cytosol]
   Genes: SLC35A2

2839. (reversible) (HMR_7434_REV)
   UDP-N-acetylglucosamine [Golgi apparatus] + UMP [cytosol] -> UDP-N-acetylglucosamine [cytosol] + UMP [Golgi apparatus]
   Genes: SLC35D2 or SLC35D2-HSD17B3

2840. HMR_7434
   UDP-N-acetylglucosamine [cytosol] + UMP [Golgi apparatus] -> UDP-N-acetylglucosamine [Golgi apparatus] + UMP [cytosol]
   Genes: SLC35D2 or SLC35D2-HSD17B3

2841. (reversible) (HMR_4880_REV)
   UDP-glucuronate [endoplasmic reticulum] + UMP [cytosol] -> UDP-glucuronate [cytosol] + UMP [endoplasmic reticulum]
   Genes: SLC35D1

2842. HMR_4880
   UDP-glucuronate [cytosol] + UMP [endoplasmic reticulum] -> UDP-glucuronate [endoplasmic reticulum] + UMP [cytosol]
   Genes: SLC35D1

2843. HMR_4881
   UDP-N-acetylglucosamine [cytosol] + UMP [endoplasmic reticulum] -> UDP-N-acetylglucosamine [endoplasmic reticulum] + UMP [cytosol]
   Genes: SLC35D2 or SLC35D2-HSD17B3

2844. HMR 6385 (HMR_6385)
   UDP-galactose [cytosol] + UMP [endoplasmic reticulum] -> UDP-galactose [endoplasmic reticulum] + UMP [cytosol]
   Genes: SLC35A2

2845. HMR 7724 (HMR_7724)
   dTMP [cytosol] -> dTMP [lysosome]

2846. (reversible) (HMR_7724_REV)
   dTMP [lysosome] -> dTMP [cytosol]

2847. HMR 7727 (HMR_7727)
   GMP [cytosol] -> GMP [lysosome]

2848. (reversible) (HMR_7727_REV)
   GMP [lysosome] -> GMP [cytosol]

2849. (reversible) (HMR_7733_REV)
   GDP-L-fucose [Golgi apparatus] + GMP [cytosol] -> GDP-L-fucose [cytosol] + GMP [Golgi apparatus]
   Genes: SLC35C1

2850. HMR_7733
   GDP-L-fucose [cytosol] + GMP [Golgi apparatus] -> GDP-L-fucose [Golgi apparatus] + GMP [cytosol]
   Genes: SLC35C1

2851. HMR_8200
   alpha-GalNAc-globoside [cytosol] -> alpha-GalNAc-globoside [lysosome]

2852. (reversible) (HMR_8200_REV)
   alpha-GalNAc-globoside [lysosome] -> alpha-GalNAc-globoside [cytosol]

2853. HMR_8199
   alpha-GalNAc-globoside [cytosol] -> alpha-GalNAc-globoside [Golgi apparatus]

2854. (reversible) (HMR_8199_REV)
   alpha-GalNAc-globoside [Golgi apparatus] -> alpha-GalNAc-globoside [cytosol]

2855. HMR_8203
   globoside [cytosol] -> globoside [lysosome]

2856. (reversible) (HMR_8203_REV)
   globoside [lysosome] -> globoside [cytosol]

2857. HMR_8208
   sulfatide galactocerebroside [cytosol] -> sulfatide galactocerebroside [lysosome]

2858. (reversible) (HMR_8208_REV)
   sulfatide galactocerebroside [lysosome] -> sulfatide galactocerebroside [cytosol]

2859. HMR_8207
   sulfatide galactocerebroside [cytosol] -> sulfatide galactocerebroside [Golgi apparatus]

2860. (reversible) (HMR_8207_REV)
   sulfatide galactocerebroside [Golgi apparatus] -> sulfatide galactocerebroside [cytosol]

2861. HMR_8216
   digalactosylceramide [cytosol] -> digalactosylceramide [lysosome]

2862. (reversible) (HMR_8216_REV)
   digalactosylceramide [lysosome] -> digalactosylceramide [cytosol]

2863. HMR 8590 (HMR_8590)
   maltotriose [cytosol] -> maltotriose [lysosome]

2864. (reversible) (HMR_8590_REV)
   maltotriose [lysosome] -> maltotriose [cytosol]

2865. HMR_8887
   glucuronate [cytosol] + H+ [cytosol] -> glucuronate [lysosome] + H+ [lysosome]
   Genes: SLC17A5

2866. (reversible) (HMR_8887_REV)
   glucuronate [lysosome] + H+ [lysosome] -> glucuronate [cytosol] + H+ [cytosol]
   Genes: SLC17A5

2867. HMR_8908
   H+ [cytosol] + L-iduronic acid [cytosol] -> H+ [lysosome] + L-iduronic acid [lysosome]
   Genes: SLC17A5

2868. (reversible) (HMR_8908_REV)
   H+ [lysosome] + L-iduronic acid [lysosome] -> H+ [cytosol] + L-iduronic acid [cytosol]
   Genes: SLC17A5

2869. HMR 7198 (HMR_7198)
   L-serine [lysosome] -> L-serine [endoplasmic reticulum]

2870. (reversible) (HMR_7198_REV)
   L-serine [endoplasmic reticulum] -> L-serine [lysosome]

2871. (reversible) (HMR_7432_REV)
   L-serine [lysosome] -> L-serine [Golgi apparatus]

2872. HMR 7432 (HMR_7432)
   L-serine [Golgi apparatus] -> L-serine [lysosome]

2873. HMR_7284
   L-asparagine [lysosome] -> L-asparagine [endoplasmic reticulum]

2874. (reversible) (HMR_7284_REV)
   L-asparagine [endoplasmic reticulum] -> L-asparagine [lysosome]

2875. HMR_0731
   ceramide pool [cytosol] -> ceramide pool [Golgi apparatus]
   Genes: CERT1

2876. HMR 8086 (HMR_8086)
   cAMP [cytosol] -> cAMP [Golgi apparatus]

2877. (reversible) (HMR_8086_REV)
   cAMP [Golgi apparatus] -> cAMP [cytosol]

2878. CAMP Transport (ATP-Dependent) (CAMPt)
   ATP [cytosol] + cAMP [cytosol] + H2O [cytosol] -> ADP [cytosol] + cAMP [extracellular] + H+ [cytosol] + Pi [cytosol]
   Genes: ABCC5 or ABCC4

2879. HMR_8193
   N-acetylgalactosamine [cytosol] -> N-acetylgalactosamine [Golgi apparatus]

2880. (reversible) (HMR_8193_REV)
   N-acetylgalactosamine [Golgi apparatus] -> N-acetylgalactosamine [cytosol]

2881. HMR_1809
   5beta-cholestan-3alpha,7alpha,12alpha-triol [cytosol] -> 5beta-cholestan-3alpha,7alpha,12alpha-triol [endoplasmic reticulum]

2882. (reversible) (HMR_1809_REV)
   5beta-cholestan-3alpha,7alpha,12alpha-triol [endoplasmic reticulum] -> 5beta-cholestan-3alpha,7alpha,12alpha-triol [cytosol]

2883. HMR 1316 (HMR_1316)
   thromboxane B2 [cytosol] -> thromboxane B2 [endoplasmic reticulum]

2884. (reversible) (HMR_1316_REV)
   thromboxane B2 [endoplasmic reticulum] -> thromboxane B2 [cytosol]

2885. HMR_1672
   7alpha-hydroxycholest-4-en-3-one [cytosol] -> 7alpha-hydroxycholest-4-en-3-one [endoplasmic reticulum]

2886. (reversible) (HMR_1672_REV)
   7alpha-hydroxycholest-4-en-3-one [endoplasmic reticulum] -> 7alpha-hydroxycholest-4-en-3-one [cytosol]

2887. Transport of 7Alpha-Hydroxycholest-4-En-3-One, Active Transport (XOL7AONEATP)
   7alpha-hydroxycholest-4-en-3-one [cytosol] + ATP [cytosol] + H2O [cytosol] -> ADP [cytosol] + H+ [cytosol] + Pi [cytosol] + 7alpha-hydroxycholest-4-en-3-one [extracellular]
   Genes: ABCC3

2888. HMR_1998
   cortisol [cytosol] -> cortisol [endoplasmic reticulum]

2889. (reversible) (HMR_1998_REV)
   cortisol [endoplasmic reticulum] -> cortisol [cytosol]

2890. HMR_4878
   UDP-glucose [cytosol] -> UDP-glucose [endoplasmic reticulum]

2891. (reversible) (HMR_4878_REV)
   UDP-glucose [endoplasmic reticulum] -> UDP-glucose [cytosol]

2892. HMR_6386
   glucose-6-phosphate [cytosol] + Pi [endoplasmic reticulum] -> glucose-6-phosphate [endoplasmic reticulum] + Pi [cytosol]
   Genes: SLC37A4

2893. (reversible) (No1) (HMR_4856_REVNo1)
   glucose-6-phosphate [endoplasmic reticulum] + 8.3417e-08 prot_P06744 [extracellular] -> glucose-6-phosphate [cytosol]
   Genes: GPI

2894. (No1) (HMR_4856No1)
   glucose-6-phosphate [cytosol] + 8.3417e-08 prot_P06744 [extracellular] -> glucose-6-phosphate [endoplasmic reticulum]
   Genes: GPI

2895. HMR 6629 (HMR_6629)
   retinol [cytosol] -> retinol [endoplasmic reticulum]

2896. (reversible) (HMR_6629_REV)
   retinol [endoplasmic reticulum] -> retinol [cytosol]

2897. HMR_7262
   dolichol [cytosol] -> dolichol [endoplasmic reticulum]

2898. (reversible) (HMR_7262_REV)
   dolichol [endoplasmic reticulum] -> dolichol [cytosol]

2899. HMR_7963
   estrone-glucuronide [cytosol] -> estrone-glucuronide [endoplasmic reticulum]

2900. (reversible) (HMR_7963_REV)
   estrone-glucuronide [endoplasmic reticulum] -> estrone-glucuronide [cytosol]

2901. ABC Transporter (ESTRONEGLCt)
   ATP [cytosol] + estrone-glucuronide [cytosol] + H2O [cytosol] -> ADP [cytosol] + estrone-glucuronide [extracellular] + H+ [cytosol] + Pi [cytosol]
   Genes: ABCC3

2902. HMR_7966
   androsterone-glucuronide [cytosol] -> androsterone-glucuronide [endoplasmic reticulum]

2903. (reversible) (HMR_7966_REV)
   androsterone-glucuronide [endoplasmic reticulum] -> androsterone-glucuronide [cytosol]

2904. Glucuronidated Compound Transport (ANDRSTRNGLCte), EC 3.2.1.1
   androsterone-glucuronide [cytosol] + ATP [cytosol] + H2O [cytosol] -> ADP [cytosol] + androsterone-glucuronide [extracellular] + H+ [cytosol] + Pi [cytosol]
   Genes: ABCC1

2905. HMR_7981
   etiocholan-3alpha-ol-17-one 3-glucuronide [cytosol] -> etiocholan-3alpha-ol-17-one 3-glucuronide [endoplasmic reticulum]

2906. (reversible) (HMR_7981_REV)
   etiocholan-3alpha-ol-17-one 3-glucuronide [endoplasmic reticulum] -> etiocholan-3alpha-ol-17-one 3-glucuronide [cytosol]

2907. Glucuronidated Compound Transport (AHANDROSTANGLCte), EC 2.6.1.44
   ATP [cytosol] + etiocholan-3alpha-ol-17-one 3-glucuronide [cytosol] + H2O [cytosol] -> ADP [cytosol] + etiocholan-3alpha-ol-17-one 3-glucuronide [extracellular] + H+ [cytosol] + Pi [cytosol]
   Genes: ABCC1

2908. HMR_7985
   16-glucuronide-estriol [cytosol] -> 16-glucuronide-estriol [endoplasmic reticulum]

2909. (reversible) (HMR_7985_REV)
   16-glucuronide-estriol [endoplasmic reticulum] -> 16-glucuronide-estriol [cytosol]